One subsystem of AGORA2 Staphylococcus aureus M0001, a genome-scale metabolic model of Staphylococcus aureus M0001, version 2.01: 4 reactions and 5 genes.

1. 8-amino-7-oxononanoate synthase, EC 2.3.1.47
   L-alanine + H+ + Pimeloyl-CoA ⇌ 8-Amino-7-oxononanoate + CO2 + CoA  (cytosol)

2. adenosylmethionine-8-amino-7-oxononanoate transaminase, EC 2.6.1.62
   8-Amino-7-oxononanoate + S-Adenosyl-L-methionine ⇌ S-Adenosyl-4-methylthio-2-oxobutanoate + 7,8-Diaminononanoate  (cytosol)
   Genes: 1157004.3.364.peg

3. biotin-carboxyl-carrier-protein:carbon-dioxide ligase (ADP-forming)
   Holocarboxylase (biotin covalent bound to Lys residue of apoC) + ATP + Bicarbonate → ADP + Carboxybiotin-carboxyl-carrier protein + H+ + phosphate  (cytosol)
   Genes: SWC_RS09325 and unknown gene and SWC_RS08945 and SWC_RS09320

4. Biotin synthase, EC 2.8.1.6
   S-Adenosyl-L-methionine + Dethiobiotin + Sulfur → Biotin + 5-Deoxyadenosine + H+ + L-methionine  (cytosol)
   Genes: 1157004.3.363.peg

Genes: 1157004.3.364.peg, SWC_RS09325, SWC_RS08945, SWC_RS09320, 1157004.3.363.peg

Subsystem: Biotin metabolism